panMegasphaera_elsdenii (korem-lab/pymgpipe): Aminosugar metabolism
Organism: Megasphaera elsdenii
12 reactions and 13 genes.

reaction | equation | compartment | EC | gene rule | PMID
AGDC: N-Acetylglucosamine-6-Phosphate Deacetylase | N-acetyl-D-glucosamine 6-phosphate(2-) + Water => Acetate + D-Glucosamine 6-phosphate | cytosol | 3.5.1.25 | g.28311.CDS.461 | -
AHEXASE3: Hexosaminidase | N,N-diacetylchitobiose + Water <=> 2 N-acetyl-D-glucosamine | cytosol | 3.2.1.52 | g.28311.CDS.126 | -
GF6PTA: Glutamine-Fructose-6-Phosphate Transaminase | D-Fructose 6-phosphate + L-glutamine => D-Glucosamine 6-phosphate + L-glutamate | cytosol | 2.6.1.16 | g.28311.CDS.1400 | -
UAGDP: UDP-N-Acetylglucosamine Diphosphorylase | N-Acetyl-D-glucosamine 1-phosphate + proton + UTP => Diphosphate + UDP-N-acetyl-alpha-D-glucosamine(2-) | cytosol | 2.7.7.23 | 907.4.626_5_4.peg | -
UAG2E: UDP-N-acetylglucosamine 2-epimerase | UDP-N-acetyl-alpha-D-glucosamine(2-) <=> UDP-N-acetyl-D-mannosamine | cytosol | 5.1.3.14 | g.28311.CDS.473 | -
UACMAMAT: beta-1,4-N-acetylmannosaminyltransferase | UDP-N-acetyl-D-mannosamine + Undecaprenyl diphospho N-acetyl-glucosamine <=> N-Acetyl-beta-D-mannosaminyl-1,4-N-acetyl-D- glucosaminyldiphosphoundecaprenol + proton + UDP | cytosol | - | g.28311.CDS.434 | -
UAG2EMA: UDP-N-acetyl-D-glucosamine 2-epimerase (Hydrolysis) | Water + UDP-N-acetyl-alpha-D-glucosamine(2-) <=> N-acetyl-D-mannosamine + proton + UDP | cytosol | 3.2.1.183, 5.1.3.14, 5.1.3.7 | g.28311.CDS.473 | -
AMANK: N-Acetyl-D-Mannosamine Kinase | N-acetyl-D-mannosamine + ATP => N-acetyl-D-mannosamine 6-phosphate(2-) + ADP + proton | cytosol | 2.7.1.60 | g.28311.CDS.691 | -
UAG4E: UDP-N-Acetylglucosamine 4-Epimerase | UDP-N-acetyl-alpha-D-glucosamine(2-) <=> UDP-N-acetyl-D-galactosamine(2-) | cytosol | 5.1.3.2, 5.1.3.7 | g.28311.CDS.615 or g.28311.CDS.1086 or g.28311.CDS.1225 | -
UAGAAT: UDP-N-acetylglucosamine acyltransferase | (R)-3-Hydroxytetradecanoyl-[acyl-carrier protein] + UDP-N-acetyl-alpha-D-glucosamine(2-) <=> acyl carrier protein + UDP-3-O-(3-hydroxytetradecanoyl)-N-acetylglucosamine | cytosol | 2.3.1.129 | g.28311.CDS.584 | -
UAGCVT_r: UDP-N-acetylglucosamine 1-carboxyvinyltransferase (EC 2.5.1.7) | Phosphoenolpyruvate + UDP-N-acetyl-alpha-D-glucosamine(2-) <=> hydrogenphosphate + UDP-N-acetyl-3-O-(1-carboxyvinyl)-D-glucosamine | cytosol | 2.5.1.7 | g.28311.CDS.1180 | -
UDPGALM: UDPgalactopyranose mutase | UDP-D-galactose(2-) => UDP-D-galacto-1,4-furanose | cytosol | 5.4.99.9 | g.28311.CDS.717 | -

Genes: g.28311.CDS.461, g.28311.CDS.126, g.28311.CDS.691, g.28311.CDS.1400, g.28311.CDS.434, g.28311.CDS.473, g.28311.CDS.615, g.28311.CDS.1086, g.28311.CDS.1225, g.28311.CDS.584, g.28311.CDS.1180, 907.4.626_5_4.peg, g.28311.CDS.717